One subsystem of S84_minglc_871_04-11-2021 (andreas-wagner-uzh/community-assembly-2022), a genome-scale metabolic model of an organism or community that the file does not name: 5 reactions.
The model file names no subsystems; reactions are grouped by the subsystem or pathway that their identifiers have in BiGG, VMH, KEGG or MetaCyc, so a group may be only a fragment of its pathway.

1. Acetyl-CoA:L-homoserine O-acetyltransferase
   Acetyl-CoA + hom-L -> CoA + O-Acetyl-L-homoserine  (cytosol)

2. L-Cysteate:2-oxoglutarate aminotransferase
   2-Oxoglutarate + L-Cysteate <-> L-Glutamate + 3-Sulfopyruvate  (cytosol)

3. L-Methionine methanethiol-lyase (deaminating)
   H2O + L-Methionine -> NH3 + 2-Oxobutyrate + MTTL  (cytosol)

4. 2-hydroxy-3-keto-5-methylthiopentenyl-1-phosphate phophatase
   H2O + 2-Hydroxy-3-keto-5-methylthiopentenyl-1-phosphate -> Phosphate + 1,2-dihydroxy-3-keto-5-methylthiopentene  (cytosol)

5. 1,2-dihydroxy-5-(methylthio)pent-1-en-3-one:oxygen oxidoreductase
   O2 + 1,2-dihydroxy-3-keto-5-methylthiopentene -> for + 4-methylthio 2-oxobutyrate  (cytosol)

Subsystem: Cysteine and methionine metabolism